output_orthofinder_from_ec042 (PaulineGHG/aucomana): inosine-5'-phosphate biosynthesis III
Organism: an organism or community that the file does not name
3 reactions and 3 genes.

reaction | equation | compartment | EC | gene rule | PMID
IMPCYCLOHYDROLASE-RXN: bifunctional purine biosynthesis protein [includes phosphoribosylaminoimidazolecarboxamide formyltransferase; IMP cyclohydrolase] | IMP + H2O <-> 5-formamido-1-(5-phospho-D-ribosyl)-imidazole-4-carboxamide | cytosol | - | SF4078 | -
SAICARSYN-RXN: phosphoribosylaminoimidazole-succinocarboxamide synthase | ATP + L-aspartate + 5-amino-1-(5-phospho-D-ribosyl)imidazole-4-carboxylate -> H+ + ADP + phosphate + 5'-phosphoribosyl-4-(N-succinocarboxamide)-5-aminoimidazole | cytosol | - | SF2519 | -
AICARSYN-RXN: adenylosuccinate lyase | 5'-phosphoribosyl-4-(N-succinocarboxamide)-5-aminoimidazole <-> 5-amino-1-(5-phospho-D-ribosyl)imidazole-4-carboxamide + fumarate | cytosol | - | SF1150 | -

Genes: SF1150, SF4078, SF2519